CC (cumbof/muODE): reductive TCA cycle II
Organism: an organism or community that the file does not name
21 reactions and 5 genes.

1. (3S)-citryl-CoA oxaloacetate-lyase (acetyl-CoA-forming), EC 4.1.3.34
   (3S)-Citryl-CoA <=> H+ + Acetyl-CoA + Oxaloacetate  (cytosol)
   Genes: CP102277_1_836 and CP102277_1_837

2. pyruvate ferredoxin oxidoreductase, EC 1.2.7.1
   H+ + CO2 + Acetyl-CoA + 2 Reducedferredoxin <=> Pyruvate + CoA + 2 Oxidizedferredoxin  (cytosol)

3. PDH2, EC 1.2.7.1
   2 H+ + Pyruvate + FMN + CoA => CO2 + Acetyl-CoA + FMNH2  (cytosol)

4. 2-oxobutanoate:ferredoxin 2-oxidoreductase (CoA-propionylating), EC 1.2.7.1
   CoA + 2-Oxobutyrate + 2 Oxidizedferredoxin => H+ + CO2 + Propionyl-CoA + 2 Reducedferredoxin  (cytosol)

5. (S)-malate hydro-lyase (fumarate-forming), EC 4.2.1.2
   L-Malate <=> H2O + Fumarate  (cytosol)
   Genes: CP102277_1_1824

6. fumarate reductase, EC 1.3.5.1
   Fumarate + Menaquinol 8 => Succinate + Menaquinone 8  (cytosol)

7. Succinate:CoA ligase (ADP-forming), EC 6.2.1.5
   ATP + CoA + Succinate <=> Phosphate + ADP + Succinyl-CoA  (cytosol)

8. fumarate reductase complex (i.e. FRD, involved in anaerobic respiration, repressed in aerobic respiration), EC 1.3.5.1
   Succinate + Ubiquinone-8 => Fumarate + Ubiquinol-8  (cytosol)

9. fumarate reductase, EC 1.3.5.1
   Fumarate + 2-Demethylmenaquinol 8 => Succinate + 2-Demethylmenaquinone 8  (cytosol)

10. Succinic dehydrogenase, EC 1.3.5.1
   Succinate + Ubiquinone-6 => Fumarate + Ubiquinol-6  (cytosol)

11. fumarate reductase, EC 1.3.5.1
   Fumarate + Menaquinol6 => Succinate + Menaquinone6  (cytosol)

12. succinate dehydrogenase (menaquinol 7:0 proton), EC 1.3.5.1
   Fumarate [cytosol] + mql7 [extracellular space] <=> Succinate [cytosol] + Menaquinone 7 [extracellular space]

13. succinate dehydrogenase (methylmenaquinol 7: 0proton), EC 1.3.5.1
   Fumarate [cytosol] + methymenaquinol 7 [extracellular space] => Succinate [cytosol] + methylmenaquinone 7 [extracellular space]

14. citrate hydroxymutase, EC 4.2.1.3
   Citrate <=> Isocitrate  (cytosol)
   Genes: CP102277_1_3077 or CP102277_1_834

15. isocitrate hydro-lyase (cis-aconitate-forming), EC 4.2.1.3
   Isocitrate <=> H2O + cis-Aconitate  (cytosol)
   Genes: CP102277_1_3077 or CP102277_1_834

16. citrate hydro-lyase (cis-aconitate-forming), EC 4.2.1.3
   Citrate <=> H2O + cis-Aconitate  (cytosol)
   Genes: CP102277_1_3077 or CP102277_1_834

17. isocitrate hydro-lyase (cis-aconitate-forming), EC 4.2.1.3
   D-threo-Isocitric acid <=> H2O + cis-Aconitate  (cytosol)
   Genes: CP102277_1_3077 or CP102277_1_834

18. isocitrate hydro-lyase (cis-aconitate-forming), EC 4.2.1.3
   D-erythro-Isocitric acid <=> H2O + cis-Aconitate  (cytosol)
   Genes: CP102277_1_3077 or CP102277_1_834

19. Itaconate:CoA ligase (ADP-forming), EC 6.2.1.5
   H+ + ATP + CoA + Itaconate <=> Phosphate + ADP + Itaconyl-CoA  (cytosol)

20. citrate hydroxymutase, EC 4.2.1.3
   Citrate <=> D-threo-Isocitric acid  (cytosol)
   Genes: CP102277_1_3077 or CP102277_1_834

21. citrate hydroxymutase, EC 4.2.1.3
   Citrate <=> D-erythro-Isocitric acid  (cytosol)
   Genes: CP102277_1_3077 or CP102277_1_834

Genes: CP102277_1_836, CP102277_1_837, CP102277_1_1824, CP102277_1_3077, CP102277_1_834